Valine, leucine, and isoleucine metabolism in Escherichia coli PA24
Subsystem of AGORA2 Escherichia coli PA24, a genome-scale metabolic model of Escherichia coli PA24, version 2.01. It holds 29 reactions and 28 genes.

reaction | equation | compartment | EC | gene rule | PMID
acyl-CoA dehydrogenase (Isobutiryl-CoA) | 2 isobutyryl-CoA(4-) + O2 -> 2 2-Methylprop-2-enoyl-CoA + 2 H2O | cytosol | 1.3.8.1 | ECPA24_RS23425 | -
dihydroxy-acid dehydratase (2,3-dihydroxy-3-methylbutanoate) | (R)-2,3-Dihydroxy-3-methylbutanoate -> 3-methyl-2-oxobutanoate + H2O | cytosol | 4.2.1.9 | 1005499.3.4489.peg | -
3-methyl-2-oxobutanoate synthase | 3-Carboxy-3-hydroxy-4-methylpentanoate + CoA + H+ <-> 3-methyl-2-oxobutanoate + Acetyl-CoA + H2O | cytosol | 2.3.3.13, 4.1.3.12 | 1005499.3.138.peg | -
Valine Transaminase | 2-Oxoglutarate + L-valine <-> 3-methyl-2-oxobutanoate + L-glutamate | cytosol | 2.6.1.42, 2.6.1.6 | 1005499.3.4488_18.peg | -
Valine-pyruvate aminotransferase, reversible | Pyruvate + L-valine <-> 3-methyl-2-oxobutanoate + L-alanine | cytosol | 2.6.1.66 | 1005499.3.4260.peg | -
Isoleucine Transaminase | 2-Oxoglutarate + L-isoleucine <-> 3-methyl-2-oxopentanoate + L-glutamate | cytosol | 2.6.1.42 | 1005499.3.4488_18.peg | -
2-oxoisovalerate dehydrogenase (acylating; 3-methyl-2-oxopentanoate) | 3-methyl-2-oxopentanoate + CoA + NAD+ -> 2-methylbutanoyl-CoA(4-) + CO2 + NADH | cytosol | 1.2.1.25 | - | -
(S)-2-methylbutanoyl-CoA:oxygen 2,3-oxidoreductase | 2 2-methylbutanoyl-CoA(4-) + O2 -> 2 2-methylcrotonoyl-CoA(4-) + 2 H2O | cytosol | 1.3.8.1 | ECPA24_RS23425 | -
Leucine Transaminase | 2-Oxoglutarate + L-leucine <-> 4-methyl-2-oxopentanoate + L-glutamate | cytosol | 2.6.1.42, 2.6.1.6, 2.6.1.67 | 1005499.3.4488_18.peg | -
2-oxoisovalerate dehydrogenase (acylating; 4-methyl-2-oxopentaoate) | 4-methyl-2-oxopentanoate + CoA + NAD+ <-> CO2 + Isovaleryl-CoA + NADH | cytosol | 1.2.1.25 | - | -
3 hydroxyisobutyrate dehydrogenase | 3-hydroxy-2-methylpropanoate + NAD+ -> 2-methyl-3-oxopropanoate + H+ + NADH | cytosol | 1.1.1.31 | ECPA24_RS03085 or ECPA24_RS10595 | -
(2R,3S)-3-methylmalate:NAD+ oxidoreductase | D-erythro-3-Methylmalate + NAD+ -> 2-Oxobutanoate + CO2 + NADH | cytosol | - | 1005499.3.137.peg | -
(S)-2-Aceto-2-hydroxybutanoate pyruvate-lyase (carboxylating) | 2-Oxobutanoate + Hydroxy ethyl Thiamin diphosphate <-> (S)-2-Aceto-2-hydroxybutanoate + Thiamine diphosphate | cytosol | 2.2.1.6 | 1005499.3.142_6.peg or 1005499.3.143_7.peg or 1005499.3.4400_7.peg or 1005499.3.4401_6.peg or 1005499.3.4486_6.peg or 1005499.3.4487_7.peg | -
(S)-2-Aceto-2-hydroxybutanoate isomerase | (S)-2-Aceto-2-hydroxybutanoate <-> (R)-3-Hydroxy-3-methyl-2-oxopentanoate | cytosol | 1.1.1.86, 5.4.99.3 | ECPA24_RS03435 | -
(R)-2,3-Dihydroxy-3-methylpentanoate:NADP+ oxidoreductase | (R)-2,3-Dihydroxy-3-methylpentanoate + NADP+ <-> (R)-3-Hydroxy-3-methyl-2-oxopentanoate + H+ + NADPH | cytosol | 1.1.1.86 | ECPA24_RS03435 | -
ketol-acid reductoisomerase (2-Acetolactate) | (S)-2-Aceto-2-hydroxybutanoate + H+ + NADPH <-> (R)-2,3-Dihydroxy-3-methylpentanoate + NADP+ | cytosol | 1.1.1.86 | 1005499.3.4492.peg | -
Dihydroxy-acid dehydratase (2,3-dihydroxy-3-methylpentanoate) | (R)-2,3-Dihydroxy-3-methylpentanoate -> 3-methyl-2-oxopentanoate + H2O | cytosol | 4.2.1.9 | 1005499.3.4489.peg | -
pyruvatethiamin diphosphate acetaldehydetransferase | H+ + Pyruvate + Thiamine diphosphate -> CO2 + Hydroxy ethyl Thiamin diphosphate | cytosol | 2.2.1.6 | ((ECPA24_RS24260 or ECPA24_RS03910 or ECPA24_RS03465) and (ECPA24_RS03460 or ECPA24_RS24255 or ECPA24_RS03915)) or ECPA24_RS24090 | -
2-Acetolactate pyruvate-lyase (carboxylating) | (S)-2-Acetolactate + Thiamine diphosphate <-> Hydroxy ethyl Thiamin diphosphate + Pyruvate | cytosol | 2.2.1.6 | 1005499.3.142_6.peg or 1005499.3.143_7.peg or 1005499.3.4400_7.peg or 1005499.3.4401_6.peg or 1005499.3.4486_6.peg or 1005499.3.4487_7.peg | -
Lipoamide synthase | S-Acetyldihydrolipoamide + Thiamine diphosphate -> Hydroxy ethyl Thiamin diphosphate + lipoamide | cytosol | 1.2.4.1 | ECPA24_RS24090 | -
3-isopropylmalate dehydrogenase (EC 1.1.1.85) | 3-Carboxy-2-hydroxy-4-methylpentanoate + NAD+ <-> 3-Carboxy-4-methyl-2-oxopentanoate + H+ + NADH | cytosol | 1.1.1.85 | 1005499.3.137.peg | -
2-Oxo-4-methyl-3-carboxypentanoate decarboxylation | 3-Carboxy-4-methyl-2-oxopentanoate + H+ -> 4-methyl-2-oxopentanoate + CO2 | cytosol | 1.1.1.85 | - | -
3-isopropylmalate dehydratase | 3-Carboxy-2-hydroxy-4-methylpentanoate <-> 2-Isopropylmaleate + H2O | cytosol | 4.2.1.33 | 1005499.3.135_16.peg or 1005499.3.136_15.peg | -
2-isopropylmalate hydratase | 2-Isopropylmaleate + H2O <-> 3-Carboxy-3-hydroxy-4-methylpentanoate | cytosol | 4.2.1.33 | 1005499.3.135_16.peg or 1005499.3.136_15.peg | -
ketol-acid reductoisomerase (2,3-dihydroxy-3-methylbutanoate) | (R)-2,3-Dihydroxy-3-methylbutanoate + NADP+ <-> (S)-2-Acetolactate + H+ + NADPH | cytosol | 1.1.1.86 | 1005499.3.4492.peg | -
(S)-2-Acetolactate isomerase | (S)-2-Acetolactate <-> 2-Oxo-3-hydroxyisovalerate | cytosol | 5.4.99.3, 1.1.1.86 | 1005499.3.4492.peg | -
ketol-acid reductoisomerase (2,3-dihydroxy-3-methylbutanoate) | (R)-2,3-Dihydroxy-3-methylbutanoate + NADP+ <-> 2-Oxo-3-hydroxyisovalerate + H+ + NADPH | cytosol | 1.1.1.86 | 1005499.3.4492.peg | -
2-Methylacetyl-CoA thiolase | 2-methylacetoacetyl-CoA(4-) + CoA -> Acetyl-CoA + Propanoyl-CoA | cytosol | 2.3.1.16 | ECPA24_RS03090 or ECPA24_RS10590 | -
Methylmalonyl Coenzyme A Decarboxylase | H+ + (S)-methylmalonyl-CoA(5-) -> CO2 + Propanoyl-CoA | cytosol | 4.1.1.9 | ECPA24_RS07915 | -

Genes: ECPA24_RS03435, 1005499.3.138.peg, 1005499.3.142_6.peg, 1005499.3.143_7.peg, 1005499.3.4400_7.peg, 1005499.3.4401_6.peg, 1005499.3.4486_6.peg, 1005499.3.4487_7.peg, ECPA24_RS24260, ECPA24_RS03910, ECPA24_RS03465, ECPA24_RS03460, ECPA24_RS24255, ECPA24_RS03915, ECPA24_RS24090, ECPA24_RS23425, 1005499.3.4492.peg, 1005499.3.4489.peg, ECPA24_RS03085, ECPA24_RS10595, 1005499.3.4488_18.peg, 1005499.3.137.peg, 1005499.3.135_16.peg, 1005499.3.136_15.peg, ECPA24_RS03090, ECPA24_RS10590, ECPA24_RS07915, 1005499.3.4260.peg